Path2Models BMID000000142213: Histidine metabolism
Organism: Natrinema pellirubrum (strain DSM 15624 / JCM 10476 / NCIMB 786)
10 reactions and 10 genes.
The model assigns no subsystems; reactions are grouped by the KEGG pathway of their KEGG reaction, so a group may be only a fragment of its pathway. Arrows are two-way because the pipeline did not curate directions.

1. 1-(5-phospho-D-ribosyl)-ATP:diphosphate phospho-alpha-D-ribosyl-transferase (MNXR55088_i), EC 2.4.2.17
   ATP + 5-phosphoribosyl diphosphate ⇌ diphosphate(3-) + 1-(5-phospho-D-ribosyl)-ATP  (intracellular)
   Genes: hisG

2. Phosphoribosyl-ATP pyrophosphohydrolase (MNXR4426_i), EC 3.6.1.31
   H(+) + diphosphate(3-) + 1-(5-phosphoribosyl)-5'-AMP ⇌ 1-(5-phospho-D-ribosyl)-ATP + H2O  (intracellular)
   Genes: hisE

3. 5-Amino-2-oxopentanoate:2-oxoglutarate aminotransferase (MNXR31722_i), EC 2.6.1.9
   3-(imidazol-4-yl)-2-oxopropyl phosphate(2-) + L-glutamate ⇌ L-histidinol phosphate(1-) + 2-oxoglutarate  (intracellular)
   Genes: hisC

4. L-Histidinol-phosphate phosphohydrolase (MNXR2969_i), EC 3.1.3.15
   L-histidinol(1+) + phosphate ⇌ L-histidinol phosphate(1-) + H2O  (intracellular)
   Genes: NATPE_RS13740

5. D-erythro-1-(Imidazol-4-yl)glycerol 3-phosphate hydro-lyase (MNXR3090_i), EC 4.2.1.19
   3-(imidazol-4-yl)-2-oxopropyl phosphate(2-) + H2O ⇌ D-erythro-1-(imidazol-4-yl)glycerol 3-phosphate(2-)  (intracellular)
   Genes: hisB

6. R04558 (MNXR31741_i), EC 2.4.2.-, 4.1.3.-
   H(+) + D-erythro-1-(imidazol-4-yl)glycerol 3-phosphate(2-) + 5-amino-1-(5-phospho-D-ribosyl)imidazole-4-carboxamide(2-) + L-glutamate ⇌ 5-[(5-phospho-1-deoxy-D-ribulos-1-ylimino)methylamino]-1-(5-phospho-D-ribosyl)imidazole-4-carboxamide + L-glutamine zwitterion  (intracellular)
   Genes: hisF or hisH

7. N-(5'-Phospho-D-ribosylformimino)-5-amino-1- (5''-phospho-D-ribosyl)-4-imidazolecarboxamide ketol-isomerase (MNXR4439_i), EC 5.3.1.16
   1-(5-phospho-D-ribosyl)-5-[(5-phospho-D-ribosylamino)methylideneamino]imidazole-4-carboxamide(4-) ⇌ 5-[(5-phospho-1-deoxy-D-ribulos-1-ylimino)methylamino]-1-(5-phospho-D-ribosyl)imidazole-4-carboxamide  (intracellular)
   Genes: hisA

8. 1-(5-phospho-D-ribosyl)-AMP 1,6-hydrolase (MNXR4424_i), EC 3.5.4.19
   1-(5-phospho-D-ribosyl)-5-[(5-phospho-D-ribosylamino)methylideneamino]imidazole-4-carboxamide(4-) ⇌ 1-(5-phosphoribosyl)-5'-AMP + H2O  (intracellular)
   Genes: hisI

9. L-histidinal:NAD+ oxidoreductase (MNXR59227_i), EC 1.1.1.23
   H2O + L-histidinal + NAD(+) ⇌ 2 H(+) + NADH(2-) + L-histidine zwitterion  (intracellular)
   Genes: hisD

10. L-Histidinol:NAD+ oxidoreductase (MNXR58251_i), EC 1.1.1.23
   H(+) + NADH(2-) + L-histidinal ⇌ L-histidinol(1+) + NAD(+)  (intracellular)
   Genes: hisD